A KEGG organism pathway
Organism: Rhodococcus sp. WB1 (Prokaryotes > Bacteria > Actinomycetota > Rhodococcus) (part 1 of 2)
Derived from the reference map by orthology, which does not show that the pathway is active here.

## Reaction sequence 1
1. Cob(II)yrinate a,c diamide => Adenosyl cobyrinate a,c diamide. 2 ATP + 2 Cob(II)yrinate a,c diamide + [Reduced NADPH---hemoprotein reductase] <=> 2 Triphosphate + 2 Adenosyl cobyrinate a,c diamide + [Oxidized NADPH---hemoprotein reductase] (R12184, EC 2.5.1.17). Catalysed by cob(I)alamin adenosyltransferase: A4U64_14400; cob(I)alamin adenosyltransferase: A4U64_04265.
2. Adenosyl cobyrinate a,c diamide => Adenosyl cobyrinate hexaamide. Adenosyl cobyrinate a,c diamide + 4 L-Glutamine + 4 ATP + 4 H2O <=> Adenosyl cobyrinate hexaamide + 4 L-Glutamate + 4 Orthophosphate + 4 ADP (R05225, EC 6.3.5.10). Catalysed by adenosylcobyric acid synthase: A4U64_04240.
3. Adenosyl cobyrinate hexaamide => Adenosyl cobinamide. ATP + Adenosyl cobyrinate hexaamide + (R)-1-Aminopropan-2-ol <=> ADP + Orthophosphate + Adenosyl cobinamide (R07302, EC 6.3.1.10). Catalysed by adenosylcobinamide-phosphate synthase: A4U64_04255.
4. Adenosyl cobinamide => Adenosyl cobinamide phosphate. Adenosyl cobinamide + ATP <=> Adenosyl cobinamide phosphate + ADP (R05221, EC 2.7.1.156). Catalysed by adenosylcobinamide kinase / adenosylcobinamide-phosphate guanylyltransferase: A4U64_04445. Alternatively: Adenosyl cobinamide + GTP <=> Adenosyl cobinamide phosphate + GDP (R06558, EC 2.7.1.156). Catalysed by adenosylcobinamide kinase / adenosylcobinamide-phosphate guanylyltransferase: A4U64_04445.
Alternative to steps 3-4: Adenosyl cobyrinate hexaamide => Adenosyl cobinamide phosphate. Adenosyl cobyrinate hexaamide + D-1-Aminopropan-2-ol O-phosphate + ATP <=> Adenosyl cobinamide phosphate + ADP + Orthophosphate (R06529, EC 6.3.1.10). Catalysed by adenosylcobinamide-phosphate synthase: A4U64_04255.
5. Adenosyl cobinamide phosphate => Adenosine-GDP-cobinamide. Adenosyl cobinamide phosphate + GTP <=> Adenosine-GDP-cobinamide + Diphosphate (R05222, EC 2.7.7.62). Catalysed by adenosylcobinamide kinase / adenosylcobinamide-phosphate guanylyltransferase: A4U64_04445.
6. New starting compound: Dimethylbenzimidazole => N1-(5-Phospho-alpha-D-ribosyl)-5,6-dimethylbenzimidazole. Nicotinate D-ribonucleotide + Dimethylbenzimidazole <=> Nicotinate + N1-(5-Phospho-alpha-D-ribosyl)-5,6-dimethylbenzimidazole + H+ (R04148, EC 2.4.2.21). Catalysed by nicotinate-nucleotide--dimethylbenzimidazole phosphoribosyltransferase: A4U64_09140.
7. N1-(5-Phospho-alpha-D-ribosyl)-5,6-dimethylbenzimidazole => alpha-Ribazole. N1-(5-Phospho-alpha-D-ribosyl)-5,6-dimethylbenzimidazole + H2O <=> alpha-Ribazole + Orthophosphate (R04594, EC 3.1.3.73). Catalysed by ribonuclease H / adenosylcobalamin/alpha-ribazole phosphatase: A4U64_08980.
8. Adenosine-GDP-cobinamide + alpha-Ribazole => Cobamide coenzyme. Cobamide coenzyme + GMP <=> Adenosine-GDP-cobinamide + alpha-Ribazole (R05223, EC 2.7.8.26). Catalysed by adenosylcobinamide-GDP ribazoletransferase: A4U64_09135.

## Reaction sequence 2
1. L-Glutamyl-tRNA(Glu) => (S)-4-Amino-5-oxopentanoate. L-Glutamyl-tRNA(Glu) + NADPH + H+ <=> (S)-4-Amino-5-oxopentanoate + tRNA(Glu) + NADP+ (R04109, EC 1.2.1.70). Catalysed by glutamyl-tRNA reductase: A4U64_05415.
2. (S)-4-Amino-5-oxopentanoate => 5-Aminolevulinate. 5-Aminolevulinate <=> (S)-4-Amino-5-oxopentanoate (R02272, EC 5.4.3.8). Catalysed by glutamate-1-semialdehyde 2,1-aminomutase: A4U64_05485.
3. 5-Aminolevulinate => Porphobilinogen. 2 5-Aminolevulinate <=> Porphobilinogen + 2 H2O (R00036, EC 4.2.1.24). Catalysed by porphobilinogen synthase: A4U64_05430.
4. Porphobilinogen => Hydroxymethylbilane. 4 Porphobilinogen + H2O <=> Hydroxymethylbilane + 4 Ammonia (R00084, EC 2.5.1.61). Catalysed by hydroxymethylbilane synthase: A4U64_05420.
5. Hydroxymethylbilane => Uroporphyrinogen III. Hydroxymethylbilane <=> Uroporphyrinogen III + H2O (R03165, EC 4.2.1.75). Catalysed by uroporphyrinogen-III synthase: A4U64_07735; uroporphyrinogen III methyltransferase / synthase: A4U64_05425.
6. Uroporphyrinogen III => Coproporphyrinogen III. Uroporphyrinogen III <=> Coproporphyrinogen III + 4 CO2 (R03197, EC 4.1.1.37). Catalysed by uroporphyrinogen decarboxylase: A4U64_12390.
7. Coproporphyrinogen III => Coproporphyrin III. Coproporphyrinogen III + 3 Oxygen <=> Coproporphyrin III + 3 Hydrogen peroxide (R04178, EC 1.3.3.15). Catalysed by protoporphyrinogen/coproporphyrinogen III oxidase: A4U64_12385.
8. Coproporphyrin III => Fe-coproporphyrin III. Fe-coproporphyrin III + 2 H+ <=> Coproporphyrin III + Fe2+ (R11329, EC 4.99.1.9). Catalysed by protoporphyrin/coproporphyrin ferrochelatase: A4U64_11390.
9. Fe-coproporphyrin III => Heme. Fe-coproporphyrin III + 2 Hydrogen peroxide <=> Heme + 2 CO2 + 4 H2O (R11522, EC 1.3.98.5). Catalysed by hydrogen peroxide-dependent heme synthase: A4U64_12380.

## Reaction sequence 3
1. L-Glutamyl-tRNA(Glu) => (S)-4-Amino-5-oxopentanoate. Reaction R04109 (A4U64_05415), as in step 1 of reaction sequence 2.
2. (S)-4-Amino-5-oxopentanoate => 5-Aminolevulinate. Reaction R02272 (A4U64_05485), as in step 2 of reaction sequence 2.
3. 5-Aminolevulinate => Porphobilinogen. Reaction R00036 (A4U64_05430), as in step 3 of reaction sequence 2.
4. Porphobilinogen => Hydroxymethylbilane. Reaction R00084 (A4U64_05420), as in step 4 of reaction sequence 2.
5. Hydroxymethylbilane => Uroporphyrinogen III. Reaction R03165 (A4U64_07735, A4U64_05425), as in step 5 of reaction sequence 2.
6. Uroporphyrinogen III => Precorrin 2. 2 S-Adenosyl-L-methionine + Uroporphyrinogen III <=> 2 S-Adenosyl-L-homocysteine + Precorrin 2 (R03194, EC 2.1.1.107). Catalysed by uroporphyrin-III C-methyltransferase / precorrin-2 dehydrogenase / sirohydrochlorin ferrochelatase: A4U64_13115; uroporphyrinogen III methyltransferase / synthase: A4U64_05425.
7. Precorrin 2 => Sirohydrochlorin. Precorrin 2 + NAD+ <=> Sirohydrochlorin + NADH + H+ (R03947, EC 1.3.1.76). Catalysed by uroporphyrin-III C-methyltransferase / precorrin-2 dehydrogenase / sirohydrochlorin ferrochelatase: A4U64_13115.
8. Sirohydrochlorin => Siroheme. Siroheme + 2 H+ <=> Fe2+ + Sirohydrochlorin (R02864, EC 4.99.1.4). Catalysed by uroporphyrin-III C-methyltransferase / precorrin-2 dehydrogenase / sirohydrochlorin ferrochelatase: A4U64_13115.

## Reaction sequence 4 (genes listed for only part of it)
1. GTP => Formamidopyrimidine nucleoside triphosphate. GTP + H2O <=> Formamidopyrimidine nucleoside triphosphate (R00428, EC 3.5.4.16). Catalysed by GTP cyclohydrolase IA: A4U64_21340.
2. Formamidopyrimidine nucleoside triphosphate => 2,5-Diaminopyrimidine nucleoside triphosphate. Formamidopyrimidine nucleoside triphosphate + H2O <=> 2,5-Diaminopyrimidine nucleoside triphosphate + Formate (R05046, EC 3.5.4.16). Catalysed by GTP cyclohydrolase IA: A4U64_21340.
3. 2,5-Diaminopyrimidine nucleoside triphosphate <=> 2,5-Diamino-6-(5'-triphosphoryl-3',4'-trihydroxy-2'-oxopentyl)-amino-4-oxopyrimidine (R05048, EC 3.5.4.16). Catalysed by GTP cyclohydrolase IA: A4U64_21340.
4. 2,5-Diamino-6-(5'-triphosphoryl-3',4'-trihydroxy-2'-oxopentyl)-amino-4-oxopyrimidine => 7,8-Dihydroneopterin 3'-triphosphate. 7,8-Dihydroneopterin 3'-triphosphate + H2O <=> 2,5-Diamino-6-(5'-triphosphoryl-3',4'-trihydroxy-2'-oxopentyl)-amino-4-oxopyrimidine (R04639, EC 3.5.4.16). Catalysed by GTP cyclohydrolase IA: A4U64_21340.
5. 7,8-Dihydroneopterin 3'-triphosphate => Dihydroneopterin phosphate. Reaction R04638. No gene is listed for this step.
6. Dihydroneopterin phosphate => 7,8-Dihydroneopterin. Reaction R04621. No gene is listed for this step.
Alternative to steps 5-6: 7,8-Dihydroneopterin 3'-triphosphate => 7,8-Dihydroneopterin. 7,8-Dihydroneopterin 3'-triphosphate + 3 H2O <=> 7,8-Dihydroneopterin + 3 Orthophosphate (R04620, EC 3.1.3.1). Catalysed by alkaline phosphatase D: A4U64_10305, A4U64_11875.
7. 7,8-Dihydroneopterin => 6-(Hydroxymethyl)-7,8-dihydropterin. 7,8-Dihydroneopterin <=> Glycolaldehyde + 6-(Hydroxymethyl)-7,8-dihydropterin (R03504, EC 4.1.2.25). Catalysed by 7,8-dihydroneopterin aldolase/epimerase/oxygenase: A4U64_21330.
8. 6-(Hydroxymethyl)-7,8-dihydropterin => 6-Hydroxymethyl-7,8-dihydropterin diphosphate. ATP + 6-(Hydroxymethyl)-7,8-dihydropterin <=> AMP + 6-Hydroxymethyl-7,8-dihydropterin diphosphate (R03503, EC 2.7.6.3). Catalysed by 2-amino-4-hydroxy-6-hydroxymethyldihydropteridine diphosphokinase: A4U64_21325.
9. From the product of step 7: 6-(Hydroxymethyl)-7,8-dihydropterin => Dihydropteroate. 6-(Hydroxymethyl)-7,8-dihydropterin + 4-Aminobenzoate <=> Dihydropteroate + H2O (R03066, EC 2.5.1.15). Catalysed by dihydropteroate synthase: A4U64_21335.
10. From the product of step 8: 6-Hydroxymethyl-7,8-dihydropterin diphosphate => Dihydropteroate. 6-Hydroxymethyl-7,8-dihydropterin diphosphate + 4-Aminobenzoate <=> Diphosphate + Dihydropteroate (R03067, EC 2.5.1.15). Catalysed by dihydropteroate synthase: A4U64_21335.
11. Dihydropteroate => Dihydrofolate. ATP + Dihydropteroate + L-Glutamate <=> ADP + Orthophosphate + Dihydrofolate (R02237, EC 6.3.2.12, 6.3.2.17). Catalysed by dihydrofolate synthase / folylpolyglutamate synthase: A4U64_13620.
12. Dihydrofolate <=> Tetrahydrofolate. Tetrahydrofolate + NAD+ <=> Dihydrofolate + NADH + H+ (R00936, EC 1.5.1.3). Catalysed by dihydrofolate reductase: A4U64_17835. Alternatively: Tetrahydrofolate + NADP+ <=> Dihydrofolate + NADPH + H+ (R00939, EC 1.5.1.3). Catalysed by dihydrofolate reductase: A4U64_17835.

## Reaction sequence 5
1. UMP <=> UDP. ATP + UMP <=> ADP + UDP (R00158, EC 2.7.4.22). Catalysed by uridylate kinase: A4U64_13220.
2. UDP <=> UTP. ATP + UDP <=> ADP + UTP (R00156, EC 2.7.4.6). Catalysed by nucleoside-diphosphate kinase: A4U64_13610.
3. UTP => CTP. ATP + UTP + Ammonia <=> ADP + Orthophosphate + CTP (R00571, EC 6.3.4.2). Catalysed by CTP synthase: A4U64_10565. Alternatively: ATP + UTP + L-Glutamine + H2O <=> ADP + Orthophosphate + CTP + L-Glutamate (R00573, EC 6.3.4.2). Catalysed by CTP synthase: A4U64_10565.
4. CTP <=> CDP. ATP + CDP <=> ADP + CTP (R00570, EC 2.7.4.6). Catalysed by nucleoside-diphosphate kinase: A4U64_13610.

## Reaction sequence 6
1. L-Aspartate => Iminoaspartate. L-Aspartate + Oxygen <=> Iminoaspartate + Hydrogen peroxide (R00481, EC 1.4.3.16). Catalysed by L-aspartate oxidase: A4U64_09780.
2. Iminoaspartate => Quinolinate. Quinolinate + 2 H2O + Orthophosphate <=> Iminoaspartate + Glycerone phosphate (R04292, EC 2.5.1.72). Catalysed by quinolinate synthase: A4U64_09775.
3. Quinolinate => Nicotinate D-ribonucleotide. Nicotinate D-ribonucleotide + Diphosphate + CO2 <=> Quinolinate + 5-Phospho-alpha-D-ribose 1-diphosphate (R03348, EC 2.4.2.19). Catalysed by nicotinate-nucleotide pyrophosphorylase (carboxylating): A4U64_09785.
4. Nicotinate D-ribonucleotide => Deamino-NAD+. ATP + Nicotinate D-ribonucleotide <=> Diphosphate + Deamino-NAD+ (R03005, EC 2.7.7.18). Catalysed by nicotinate-nucleotide adenylyltransferase: A4U64_08490.
5. Deamino-NAD+ => NAD+. ATP + Deamino-NAD+ + Ammonia <=> AMP + Diphosphate + NAD+ (R00189, EC 6.3.1.5). Catalysed by NAD+ synthase: A4U64_08075.

## Reaction sequence 7
1. Pantothenate => D-4'-Phosphopantothenate. ATP + Pantothenate <=> ADP + D-4'-Phosphopantothenate (R03018, EC 2.7.1.33). Catalysed by type I pantothenate kinase: A4U64_16835; type III pantothenate kinase: A4U64_21295.
2. D-4'-Phosphopantothenate => (R)-4'-Phosphopantothenoyl-L-cysteine. CTP + D-4'-Phosphopantothenate + L-Cysteine <=> CMP + Diphosphate + (R)-4'-Phosphopantothenoyl-L-cysteine (R04231, EC 6.3.2.5). Catalysed by phosphopantothenoylcysteine decarboxylase / phosphopantothenate---cysteine ligase: A4U64_11700.
3. (R)-4'-Phosphopantothenoyl-L-cysteine => Pantetheine 4'-phosphate. (R)-4'-Phosphopantothenoyl-L-cysteine <=> Pantetheine 4'-phosphate + CO2 (R03269, EC 4.1.1.36). Catalysed by phosphopantothenoylcysteine decarboxylase / phosphopantothenate---cysteine ligase: A4U64_11700.
4. Pantetheine 4'-phosphate => Dephospho-CoA. ATP + Pantetheine 4'-phosphate <=> Diphosphate + Dephospho-CoA (R03035, EC 2.7.7.3). Catalysed by pantetheine-phosphate adenylyltransferase: A4U64_13495.
5. Dephospho-CoA => CoA. ATP + Dephospho-CoA <=> ADP + CoA (R00130, EC 2.7.1.24). Catalysed by dephospho-CoA kinase: A4U64_10170.

## Reaction sequence 8
1. Pimeloyl-[acyl-carrier protein] => 8-Amino-7-oxononanoate. Pimeloyl-[acyl-carrier protein] + L-Alanine <=> 8-Amino-7-oxononanoate + Acyl-carrier protein + CO2 (R10124, EC 2.3.1.47). Catalysed by 8-amino-7-oxononanoate synthase: A4U64_09690.
2. New starting compound: Pimeloyl-CoA => 8-Amino-7-oxononanoate. Pimeloyl-CoA + L-Alanine <=> 8-Amino-7-oxononanoate + CoA + CO2 (R03210, EC 2.3.1.47). Catalysed by 8-amino-7-oxononanoate synthase: A4U64_09690.
3. 8-Amino-7-oxononanoate => 7,8-Diaminononanoate. S-Adenosyl-L-methionine + 8-Amino-7-oxononanoate <=> S-Adenosyl-4-methylthio-2-oxobutanoate + 7,8-Diaminononanoate (R03231, EC 2.6.1.62). Catalysed by adenosylmethionine---8-amino-7-oxononanoate aminotransferase: A4U64_09685.
4. 7,8-Diaminononanoate => Dethiobiotin. ATP + 7,8-Diaminononanoate + CO2 <=> ADP + Orthophosphate + Dethiobiotin (R03182, EC 6.3.3.3). Catalysed by dethiobiotin synthetase: A4U64_09695.
5. Dethiobiotin => Biotin. Dethiobiotin + Sulfur donor + 2 S-Adenosyl-L-methionine + 2 e- + 2 H+ <=> Biotin + 2 L-Methionine + 2 5'-Deoxyadenosine (R01078, EC 2.8.1.6). Catalysed by biotin synthase: A4U64_09745.

## Reaction sequence 9
1. IMP => N6-(1,2-Dicarboxyethyl)-AMP. GTP + IMP + L-Aspartate <=> GDP + Orthophosphate + N6-(1,2-Dicarboxyethyl)-AMP (R01135, EC 6.3.4.4). Catalysed by adenylosuccinate synthase: A4U64_04355.
2. N6-(1,2-Dicarboxyethyl)-AMP => AMP. N6-(1,2-Dicarboxyethyl)-AMP <=> Fumarate + AMP (R01083, EC 4.3.2.2). Catalysed by adenylosuccinate lyase: A4U64_19970.
3. AMP => ADP. ATP + AMP <=> 2 ADP (R00127, EC 2.7.4.3). Catalysed by adenylate kinase: A4U64_06575.
4. ADP => ATP. ATP + NDP <=> ADP + Nucleoside triphosphate (R00331, EC 2.7.4.6). Catalysed by nucleoside-diphosphate kinase: A4U64_13610.

## Reaction sequence 10 (genes listed for only part of it)
1. Octanoyl-[acp] => [Lipoyl-carrier protein E2]-N6-octanoyl-L-lysine. Reaction R12427. No gene is listed for this step.
2. [Lipoyl-carrier protein E2]-N6-octanoyl-L-lysine => Enzyme N6-(dihydrolipoyl)lysine. [Lipoyl-carrier protein E2]-N6-octanoyl-L-lysine + [Fe-S] cluster scaffold protein carrying a [4Fe-4S]2+ cluster + 2 S-Adenosyl-L-methionine + 2 Reduced [2Fe-2S] ferredoxin + 8 H+ <=> Enzyme N6-(dihydrolipoyl)lysine + [Fe-S] cluster scaffold protein + 2 Hydrogen sulfide + 4 Fe2+ + 2 L-Methionine + 2 5'-Deoxyadenosine + 2 Oxidized [2Fe-2S] ferredoxin (R12423, EC 2.8.1.8). Catalysed by lipoyl synthase: A4U64_02370, A4U64_09100.
3. From the substrate of step 1: Octanoyl-[acp] => [Glycine cleavage system H]-N6-octanoyl-L-lysine. Reaction R12428. No gene is listed for this step.
4. [Glycine cleavage system H]-N6-octanoyl-L-lysine => Dihydrolipoylprotein. [Glycine cleavage system H]-N6-octanoyl-L-lysine + [Fe-S] cluster scaffold protein carrying a [4Fe-4S]2+ cluster + 2 S-Adenosyl-L-methionine + 2 Reduced [2Fe-2S] ferredoxin + 8 H+ <=> Dihydrolipoylprotein + [Fe-S] cluster scaffold protein + 2 Hydrogen sulfide + 4 Fe2+ + 2 L-Methionine + 2 5'-Deoxyadenosine + 2 Oxidized [2Fe-2S] ferredoxin (R12424, EC 2.8.1.8). Catalysed by lipoyl synthase: A4U64_02370, A4U64_09100.

## Reaction sequence 11
1. Uroporphyrinogen III => Precorrin 2. Reaction R03194 (A4U64_13115, A4U64_05425), as in step 6 of reaction sequence 3.
2. Precorrin 2 => Precorrin 3A. S-Adenosyl-L-methionine + Precorrin 2 <=> S-Adenosyl-L-homocysteine + Precorrin 3A + H+ (R03948, EC 2.1.1.130). Catalysed by precorrin-2 C20-methyltransferase / precorrin-3B C17-methyltransferase: A4U64_04285.
3. Precorrin 3A => Precorrin 3B. Precorrin 3A + Oxygen + NADH + H+ <=> Precorrin 3B + NAD+ + H2O (R05217, EC 1.14.13.83). Catalysed by precorrin-3B synthase: A4U64_04295, A4U64_10940.
4. Precorrin 3B => Precorrin 4. S-Adenosyl-L-methionine + Precorrin 3B <=> S-Adenosyl-L-homocysteine + Precorrin 4 (R05180, EC 2.1.1.131). Catalysed by precorrin-2 C20-methyltransferase / precorrin-3B C17-methyltransferase: A4U64_04285.
5. Precorrin 4 => Precorrin 5. S-Adenosyl-L-methionine + Precorrin 4 <=> S-Adenosyl-L-homocysteine + Precorrin 5 (R05181, EC 2.1.1.133). Catalysed by precorrin-4/cobalt-precorrin-4 C11-methyltransferase: A4U64_04280.
6. Precorrin 5 => Precorrin 6X. Precorrin 6X + Acetate + S-Adenosyl-L-homocysteine <=> Precorrin 5 + S-Adenosyl-L-methionine + H2O (R05219, EC 2.1.1.152). Catalysed by precorrin-6A synthase: A4U64_04305.
7. Precorrin 6X => Precorrin 6Y. Precorrin 6Y + NADP+ <=> Precorrin 6X + NADPH + H+ (R05150, EC 1.3.1.54). Catalysed by precorrin-6A/cobalt-precorrin-6A reductase: A4U64_04245.
8. Precorrin 6Y => Precorrin 8X. 2 S-Adenosyl-L-methionine + Precorrin 6Y <=> 2 S-Adenosyl-L-homocysteine + Precorrin 8X + CO2 (R05149, EC 2.1.1.132). Catalysed by precorrin-6B C5,15-methyltransferase / cobalt-precorrin-6B C5,C15-methyltransferase: A4U64_04275.
9. Precorrin 8X <=> Hydrogenobyrinate (R05177, EC 5.4.99.61). Catalysed by precorrin-8X/cobalt-precorrin-8 methylmutase: cobH (A4U64_04290).
10. Hydrogenobyrinate => Hydrogenobyrinate a,c diamide. Hydrogenobyrinate + 2 L-Glutamine + 2 ATP + 2 H2O <=> Hydrogenobyrinate a,c diamide + 2 Orthophosphate + 2 L-Glutamate + 2 ADP (R05224, EC 6.3.5.9). Catalysed by cobyrinic acid a,c-diamide synthase: A4U64_04260.
11. Hydrogenobyrinate a,c diamide => Cob(II)yrinate a,c diamide. Hydrogenobyrinate a,c diamide + Cobalt ion + ATP + H2O <=> Cob(II)yrinate a,c diamide + Orthophosphate + ADP + H+ (R05227, EC 6.6.1.2). Catalysed by cobaltochelatase CobN: A4U64_04300.

## Reaction sequence 12 (genes listed for only part of it)
1. L-Glutamate => L-Glutamyl-tRNA(Glu). tRNA(Glu) + L-Glutamate + ATP <=> L-Glutamyl-tRNA(Glu) + Diphosphate + AMP (R05578, EC 6.1.1.17). Catalysed by glutamyl-tRNA synthetase: A4U64_08400, A4U64_22780.
2. L-Glutamyl-tRNA(Glu) => (S)-4-Amino-5-oxopentanoate. Reaction R04109 (A4U64_05415), as in step 1 of reaction sequence 2.
3. (S)-4-Amino-5-oxopentanoate => 5-Aminolevulinate. Reaction R02272 (A4U64_05485), as in step 2 of reaction sequence 2.
4. 5-Aminolevulinate => Porphobilinogen. Reaction R00036 (A4U64_05430), as in step 3 of reaction sequence 2.
5. Porphobilinogen => Hydroxymethylbilane. Reaction R00084 (A4U64_05420), as in step 4 of reaction sequence 2.
6. Hydroxymethylbilane => Uroporphyrinogen III. Reaction R03165 (A4U64_07735, A4U64_05425), as in step 5 of reaction sequence 2.
7. Uroporphyrinogen III => Coproporphyrinogen III. Reaction R03197 (A4U64_12390), as in step 6 of reaction sequence 2.
8. Coproporphyrinogen III => Protoporphyrinogen IX. Reaction R03220 or R06895. No gene is listed for this step.
9. Protoporphyrinogen IX => Protoporphyrin. Protoporphyrinogen IX + 3 Oxygen <=> Protoporphyrin + 3 Hydrogen peroxide (R03222, EC 1.3.3.4). Catalysed by protoporphyrinogen/coproporphyrinogen III oxidase: A4U64_12385. Alternatively: Protoporphyrinogen IX + 3 Quinone <=> Protoporphyrin + 3 Hydroquinone (R09489, EC 1.3.5.3). Catalysed by menaquinone-dependent protoporphyrinogen oxidase: A4U64_15615, A4U64_15625, A4U64_18735.
10. Protoporphyrin => Heme. Protoporphyrin + Fe2+ <=> Heme + 2 H+ (R00310, EC 4.98.1.1). Catalysed by protoporphyrin/coproporphyrin ferrochelatase: A4U64_11390.

## Reaction sequence 13 (genes listed for only part of it)
1. GTP => 2,5-Diamino-6-(5-phospho-D-ribosylamino)pyrimidin-4(3H)-one. GTP + 4 H2O <=> Formate + 2,5-Diamino-6-(5-phospho-D-ribosylamino)pyrimidin-4(3H)-one + 2 Orthophosphate (R00425, EC 3.5.4.25). Catalysed by 3,4-dihydroxy 2-butanone 4-phosphate synthase / GTP cyclohydrolase II: A4U64_11640, A4U64_14955.
2. 2,5-Diamino-6-(5-phospho-D-ribosylamino)pyrimidin-4(3H)-one => 5-Amino-6-(5'-phosphoribosylamino)uracil. 2,5-Diamino-6-(5-phospho-D-ribosylamino)pyrimidin-4(3H)-one + H2O <=> 5-Amino-6-(5'-phosphoribosylamino)uracil + Ammonia (R03459, EC 3.5.4.26). Catalysed by diaminohydroxyphosphoribosylaminopyrimidine deaminase / 5-amino-6-(5-phosphoribosylamino)uracil reductase: A4U64_11650.
3. 5-Amino-6-(5'-phosphoribosylamino)uracil => 5-Amino-6-(5'-phospho-D-ribitylamino)uracil. 5-Amino-6-(5'-phospho-D-ribitylamino)uracil + NADP+ <=> 5-Amino-6-(5'-phosphoribosylamino)uracil + NADPH + H+ (R03458, EC 1.1.1.193). Catalysed by diaminohydroxyphosphoribosylaminopyrimidine deaminase / 5-amino-6-(5-phosphoribosylamino)uracil reductase: A4U64_11650.
4. 5-Amino-6-(5'-phospho-D-ribitylamino)uracil => 5-Amino-6-(1-D-ribitylamino)uracil. Reaction R07280. No gene is listed for this step.
5. New starting compound: D-Ribulose 5-phosphate => L-3,4-Dihydroxybutan-2-one 4-phosphate. D-Ribulose 5-phosphate <=> L-3,4-Dihydroxybutan-2-one 4-phosphate + Formate (R07281, EC 4.1.99.12). Catalysed by 3,4-dihydroxy 2-butanone 4-phosphate synthase / GTP cyclohydrolase II: A4U64_11640, A4U64_14955.
6. 5-Amino-6-(1-D-ribitylamino)uracil + L-3,4-Dihydroxybutan-2-one 4-phosphate => 6,7-Dimethyl-8-(D-ribityl)lumazine. 5-Amino-6-(1-D-ribitylamino)uracil + L-3,4-Dihydroxybutan-2-one 4-phosphate <=> 6,7-Dimethyl-8-(D-ribityl)lumazine + 2 H2O + Orthophosphate (R04457, EC 2.5.1.78). Catalysed by 6,7-dimethyl-8-ribityllumazine synthase: A4U64_11635.
7. 6,7-Dimethyl-8-(D-ribityl)lumazine => Riboflavin. 2 6,7-Dimethyl-8-(D-ribityl)lumazine <=> Riboflavin + 5-Amino-6-(1-D-ribitylamino)uracil (R00066, EC 2.5.1.9). Catalysed by riboflavin synthase: A4U64_11645.
8. Riboflavin => FMN. ATP + Riboflavin <=> ADP + FMN (R00549, EC 2.7.1.26). Catalysed by riboflavin kinase / FMN adenylyltransferase: A4U64_13005.
9. FMN => FAD. ATP + FMN <=> Diphosphate + FAD (R00161, EC 2.7.7.2). Catalysed by riboflavin kinase / FMN adenylyltransferase: A4U64_13005.

The pathway described above: Biosynthesis of cofactors - Rhodococcus sp. WB1
KEGG pathway rhow01240
Class: Pathway map
